A KEGG organism pathway
Organism: Sinorhizobium meliloti 2011 (Prokaryotes > Bacteria > Alphaproteobacteria > Sinorhizobium)
The steps and any description are KEGG's general ones. This genome's genes are matched to them by orthology.

[Reactions]
4-Methylcatechol => 2-Hydroxy-5-methyl-cis,cis-muconic semialdehyde. 4-Methylcatechol + Oxygen <=> 2-Hydroxy-5-methyl-cis,cis-muconic semialdehyde (R05295, EC 1.13.11.2). Catalysed by catechol 2,3-dioxygenase: SM2011_c00115.
2-Hydroxy-5-methyl-cis,cis-muconate <=> 2-Oxo-5-methyl-cis-muconate (R05389, EC 5.3.2.6). Catalysed by 4-oxalocrotonate tautomerase: SM2011_b20209, SM2011_c04314.
2,3-Dihydroxytoluene => 2-Hydroxy-6-keto-2,4-heptadienoate. 2,3-Dihydroxytoluene + Oxygen <=> 2-Hydroxy-6-keto-2,4-heptadienoate (R04089, EC 1.13.11.2). Catalysed by catechol 2,3-dioxygenase: SM2011_c00115.

Name of this pathway: Xylene degradation - Sinorhizobium meliloti 2011
KEGG pathway smel00622
Class: Metabolism > Xenobiotics biodegradation and metabolism
